Glycine, serine and threonine metabolism in Staphylococcus epidermidis (strain ATCC 35984 / RP62A)
Subsystem of Path2Models BMID000000141204, a genome-scale metabolic model of Staphylococcus epidermidis (strain ATCC 35984 / RP62A). It holds 35 reactions and 58 genes.
The model assigns no subsystems; reactions are grouped by the KEGG pathway of their KEGG reaction, so a group may be only a fragment of its pathway. Arrows are two-way because the pipeline did not curate directions.

- ATP + L-aspartate(1-) <-> 4-phosphonato-L-aspartic acid(2-) + ADP in the intracellular. ATP:L-aspartate 4-phosphotransferase (EC 2.7.2.4), encoded by SERP0896 or SERP0963 or MetaCyc_GJJB_922_MONOMER or MetaCyc_GJJB_989_MONOMER.
- H(+) + 4-phosphonato-L-aspartic acid(2-) + NADPH <-> L-aspartate 4-semialdehyde + NADP(+) + phosphate in the intracellular. L-Aspartate-4-semialdehyde:NADP+ oxidoreductase (phosphorylating) (EC 1.2.1.11), encoded by SERP0964 or MetaCyc_GJJB_990_MONOMER.
- H(+) + NADH(2-) + L-aspartate 4-semialdehyde <-> L-homoserine zwitterion + NAD(+) in the intracellular. L-Homoserine:NAD+ oxidoreductase (EC 1.1.1.3), encoded by SERP0897.
- H(+) + O-phosphonato-L-homoserine(2-) + ADP <-> ATP + L-homoserine zwitterion in the intracellular. ATP:L-homoserine O-phosphotransferase (EC 2.7.1.39), encoded by SERP0899 or MetaCyc_GJJB_925_MONOMER.
- H(+) + L-aspartate 4-semialdehyde + NADPH <-> L-homoserine zwitterion + NADP(+) in the intracellular. L-homoserine:NADP+ oxidoreductase (EC 1.1.1.3), encoded by SERP0897 or MetaCyc_GJJB_923_MONOMER.
- H2O + betaine aldehyde + NADP(+) <-> 2 H(+) + betaine + NADPH in the intracellular. p-Cumic alcohol:NADP+ oxidoreductase (EC 1.2.1.8), encoded by SERP2177.
- H2O + betaine aldehyde + NAD(+) <-> 2 H(+) + NADH(2-) + betaine in the intracellular. p-cumic alcohol:NAD+ oxidoreductase (EC 1.2.1.3, 1.2.1.8), encoded by SERP2177 or MetaCyc_GJJB_2254_MONOMER.
- homocysteine zwitterion + betaine <-> N,N-dimethylglycine zwitterion + L-methionine zwitterion in the intracellular. Trimethylaminoacetate:L-homosysteine S-methyltransferase (EC 2.1.1.5), encoded by SERP0034 or SERP0035.
- H(+) + NADH(2-) + 3-phospho-hydroxypyruvate <-> 3-phospho-D-glycerate + NAD(+) in the intracellular. 3-Phospho-D-glycerate:NAD+ 2-oxidoreductase (EC 1.1.1.95), encoded by SERP1288 or MetaCyc_GJJB_1315_MONOMER.
- 3-phospho-D-glycerate <-> 2-phospho-D-glycerate in the intracellular. 2-Phospho-D-glycerate 2,3-phosphomutase (EC 5.4.2.1, 5.4.2.4), encoded by SERP0052 or SERP0445 or SERP0476 or SERP2007 or MetaCyc_GJJB_52_MONOMER or MetaCyc_GJJB_499_MONOMER or MetaCyc_GJJB_467_MONOMER or MetaCyc_GJJB_2084_MONOMER.
- H(+) + 2-phospho-D-glycerate + ADP <-> D-glycerate + ATP in the intracellular. ATP:(R)-glycerate 2-phosphotransferase (EC 2.7.1.165, 2.7.1.31), encoded by MetaCyc_GJJB_429_MONOMER.
- H(+) + 3-phospho-D-glycerate + ADP <-> D-glycerate + ATP in the intracellular. ATP:(R)-glycerate 3-phosphotransferase (EC 2.7.1.31), encoded by SERP0409 or SERP2012 or MetaCyc_GJJB_429_MONOMER or MetaCyc_GJJB_2089_MONOMER.
- H(+) + 3-hydroxypyruvate + NADPH <-> D-glycerate + NADP(+) in the intracellular. D-Glycerate:NADP+ 2-oxidoreductase (EC 1.1.1.79, 1.1.1.81, 1.1.1.92), no gene assigned.
- H(+) + NADH(2-) + 3-hydroxypyruvate <-> D-glycerate + NAD(+) in the intracellular. D-Glycerate:NAD+ 2-oxidoreductase (EC 1.1.1.26, 1.1.1.29, 1.1.1.79, 1.1.1.81), encoded by MetaCyc_GJJB_1966_MONOMER.
- H(+) + NADH(2-) + lipoylprotein <-> dihydrolipoylprotein + NAD(+) in the intracellular. dihydrolipoylprotein:NAD+ oxidoreductase (EC 1.8.1.4), encoded by SERP0683 or SERP1079 or SERP2327.
- NH4(+) + dihydrolipoylprotein + (6R)-5,10-methylenetetrahydrofolate <-> (6S)-5,6,7,8-tetrahydrofolate + S(8)-aminomethyldihydrolipoylprotein in the intracellular. S-aminomethyldihydrolipoylprotein:(6S)-tetrahydrofolate aminomethyltransferase (ammonia-forming) (EC 2.1.2.10), encoded by SERP1102 or SERP1719.
- CO(2) + S(8)-aminomethyldihydrolipoylprotein <-> glycine + lipoylprotein in the intracellular. glycine:lipoylprotein oxidoreductase (decarboxylating and acceptor-aminomethylating) (EC 1.4.4.2), encoded by SERP1100 or SERP1101.
- glycine + acetaldehyde <-> L-allothreonine zwitterion in the intracellular. L-Allothreonine acetaldehyde-lyase (EC 4.1.2.48, 4.1.2.49, 4.1.2.5), encoded by SERP0883.
- (6R)-5,10-methylenetetrahydrofolate + H2O + glycine <-> L-serine + (6S)-5,6,7,8-tetrahydrofolate in the intracellular. 5,10-Methylenetetrahydrofolate:glycine hydroxymethyltransferase (EC 2.1.2.1), encoded by SERP1719 or SERP1102 or MetaCyc_GJJB_1788_MONOMER.
- NH4(+) + pyruvate <-> L-serine in the intracellular. L-serine ammonia-lyase (EC 4.2.1.13, 4.3.1.15, 4.3.1.17, 4.3.1.19), encoded by SERP2094 or SERP2095 or SERP1673 or MetaCyc_GJJB_2171_MONOMER or MetaCyc_GJJB_2172_MONOMER.
- H2O + D-glyceraldehyde 3-phosphate + L-tryptophan zwitterion <-> L-serine + (1S,2R)-1-C-(indol-3-yl)glycerol 3-phosphate(2-) in the intracellular. L-serine hydro-lyase [adding 1-C-(indol-3-yl)glycerol 3-phosphate; L-tryptophan and glyceraldehyde-3-phosphate-forming] (EC 4.2.1.20), encoded by SERP0942 or SERP0943 or MetaCyc_GJJB_968_MONOMER or MetaCyc_GJJB_969_MONOMER.
- L-serine + glyoxylate <-> glycine + 3-hydroxypyruvate in the intracellular. L-Serine:glyoxylate aminotransferase (EC 2.6.1.45), encoded by SERP1719 or MetaCyc_GJJB_1314_MONOMER.
- glycine + acetaldehyde <-> L-threonine zwitterion in the intracellular. L-threonine acetaldehyde-lyase (glycine-forming) (EC 4.1.2.48, 4.1.2.5), encoded by SERP0883.
- NH4(+) + 2-oxobutanoate <-> L-threonine zwitterion in the intracellular. L-threonine ammonia-lyase (2-oxobutanoate-forming) (EC 4.3.1.19), encoded by SERP1673 or MetaCyc_GJJB_1737_MONOMER.
- O-phosphonato-L-homoserine(2-) + H2O <-> L-threonine zwitterion + phosphate in the intracellular. O-phospho-L-homoserine phosphate-lyase (adding water;L-threonine-forming) (EC 4.2.3.1, 4.2.99.2), encoded by SERP0898 or MetaCyc_GJJB_924_MONOMER.
- 2 H(+) + NADH(2-) + L-2-amino-3-oxobutanoate <-> L-threonine zwitterion + NAD(+) in the intracellular. L-threonine:NAD+ oxidoreductase (EC 1.1.1.103), encoded by MetaCyc_GJJB_214_MONOMER.
- H(+) + NADH(2-) + betaine aldehyde <-> NAD(+) + choline in the intracellular. R08557 (EC 1.1.1.-, 1.1.1.1, 1.1.99.1), encoded by SERP2176 or MetaCyc_GJJB_409_MONOMER.
- choline + an oxidized electron acceptor <-> AH2 + betaine aldehyde in the intracellular. choline:acceptor 1-oxidoreductase (EC 1.1.99.1), encoded by SERP2176 or MetaCyc_GJJB_2253_MONOMER.
- H(+) + betaine aldehyde + NADPH <-> NADP(+) + choline in the intracellular. R08558 (EC 1.1.1.-, 1.1.1.1), encoded by SERP2176.
- H2O + glycine + dioxygen <-> NH4(+) + hydrogen peroxide + glyoxylate in the intracellular. glycine:oxygen oxidoreductase (deaminating) (EC 1.4.3.19, 1.4.3.3), encoded by MetaCyc_GJJB_2148_MONOMER.
- H2O + L-cystathionine dizwitterion <-> NH4(+) + 2-oxobutanoate + L-cysteine zwitterion in the intracellular. L-cystathionine cysteine-lyase (deaminating; 2-oxobutanoate-forming) (EC 4.4.1.1), encoded by MetaCyc_GJJB_94_MONOMER.
- NH4(+) + hydrogen peroxide + methylglyoxal <-> ammonioacetone + H2O + dioxygen in the intracellular. aminoacetone:oxygen oxidoreductase(deaminating) (EC 1.4.3.21, 1.4.3.4), no gene assigned.
- H2O + L-cystathionine dizwitterion <-> homocysteine zwitterion + L-serine in the intracellular. L-serine hydro-lyase (adding homocysteine; L-cystathionine-forming) (EC 4.2.1.22), encoded by MetaCyc_GJJB_93_MONOMER.
- H2O + O-phospho-L-serine <-> L-serine + phosphate in the intracellular. O-phospho-L-serine phosphohydrolase (EC 3.1.3.2, 3.1.3.26, 3.1.3.3, 3.1.3.8), no gene assigned.
- 2-oxoglutarate + O-phospho-L-serine <-> 3-phospho-hydroxypyruvate + L-glutamate in the intracellular. 3-Phosphoserine:2-oxoglutarate aminotransferase (EC 2.6.1.52), no gene assigned.